Pathway: Atrazine degradation - Burkholderia mallei 2002734299
KEGG pathway bmab00791
Organism: Burkholderia mallei 2002734299 (Prokaryotes > Bacteria > Betaproteobacteria > Burkholderia)
Projected from a reference pathway through KEGG orthologs, so not all of it need apply to this organism.
Class: Metabolism > Xenobiotics biodegradation and metabolism

## Reactions
Urea => CO2. Urea + H2O <=> CO2 + 2 Ammonia (R00131, EC 3.5.1.5). Catalysed by urease subunit alpha: ureC (BM45_736); urease subunit beta: ureB (BM45_737); urease subunit gamma: ureA (BM45_738).
Urea => Urea-1-carboxylate. ATP + Urea + HCO3- <=> ADP + Orthophosphate + Urea-1-carboxylate (R00774, EC 6.3.4.6). Catalysed by urea/guanidine carboxylase: BM45_4636.
Urea => HCO3-. Urea + 2 H2O <=> HCO3- + 2 Ammonia (R13420, EC 3.5.1.5). Catalysed by urease subunit alpha: ureC; urease subunit beta: ureB; urease subunit gamma: ureA.
Biuret => Urea-1-carboxylate. Biuret + H2O <=> Urea-1-carboxylate + Ammonia (R05563, EC 3.5.1.84). Catalysed by biuret amidohydrolase: BM45_4335.
ATP + Guanidine + HCO3- <=> ADP + Orthophosphate + Carboxyguanidine (R13626, EC 6.3.4.26). Catalysed by urea/guanidine carboxylase: BM45_4636.
